Cardiolipin Biosynthesis CL(16:1(9Z)/18:1(9Z)/18:1(9Z)/18:2(9Z,12Z)) (SMP0098825, PW099848)

Organism: Drosophila melanogaster
Category: Metabolic

Steps
1. NADH + Dihydroxyacetone phosphate + Hydrogen Ion => NAD + Glycerol 3-phosphate; catalysed by Glycerol-3-phosphate dehydrogenase [NAD(+)], cytoplasmic (Gpdh)
2. Palmitoleyl-CoA + Glycerol 3-phosphate => Coenzyme A + LPA(16:1(9Z)/0:0); catalysed by BcDNA.GH07066 (mino)
3. LPA(16:1(9Z)/0:0) + Oleoyl-CoA => PA(16:1(9Z)/18:1(9Z)) + Coenzyme A; catalysed by 1-acyl-sn-glycerol-3-phosphate acyltransferase (Agpat1)
4. Transport: PA(16:1(9Z)/18:1(9Z)) [Mitochondrial Outer Membrane] => PA(16:1(9Z)/18:1(9Z)) [Mitochondrial Inner Membrane]
5. PA(16:1(9Z)/18:1(9Z)) + Cytidine triphosphate => Pyrophosphate + CDP-DG(16:1(9Z)/18:1(9Z)); catalysed by Phosphatidate cytidylyltransferase (CdsA-RA); EC 2.7.7.41
6. Glycerol 3-phosphate + CDP-DG(16:1(9Z)/18:1(9Z)) => Cytidine monophosphate + PGP(16:1(9Z)/18:1(9Z)); catalysed by CDP-diacylglycerol--glycerol-3-phosphate 3-phosphatidyltransferase (PL D); EC 2.7.8.5
7. Water + PGP(16:1(9Z)/18:1(9Z)) => PG(16:1(9Z)/18:1(9Z)) + Phosphate; catalysed by Phosphatidylglycerophosphatase and protein-tyrosine phosphatase 1 (PTPMT1)
8. CDP-DG(18:1(9Z)/18:2(9Z,12Z)) + PG(16:1(9Z)/18:1(9Z)) => Cytidine monophosphate + CL(16:1(9Z)/18:1(9Z)/18:1(9Z)/18:2(9Z,12Z)); catalysed by Probable cardiolipin synthase (CMP-forming) (CLS)

Linked pathways
Glycolysis via Dihydroxyacetone phosphate

Proteins
Phosphatidate cytidylyltransferase (CdsA-RA, B6IDT4); BcDNA.GH07066 (mino, Q9Y137); 1-acyl-sn-glycerol-3-phosphate acyltransferase (Agpat1, Q9VYJ4); Glycerol-3-phosphate dehydrogenase [NAD(+)], cytoplasmic (Gpdh, Q9VML0); CDP-diacylglycerol--glycerol-3-phosphate 3-phosphatidyltransferase (PL D, Q9VE36); Phosphatidylglycerophosphatase and protein-tyrosine phosphatase 1 (PTPMT1, Q9VCI6); Probable cardiolipin synthase (CMP-forming) (CLS, Q9VBN4)

Metabolites
CDP-DG(16:1(9Z)/18:1(9Z)); CDP-DG(18:1(9Z)/18:2(9Z,12Z)); CL(16:1(9Z)/18:1(9Z)/18:1(9Z)/18:2(9Z,12Z)); Coenzyme A; Cytidine monophosphate; Cytidine triphosphate; Dihydroxyacetone phosphate; Glycerol 3-phosphate; Hydrogen Ion; LPA(16:1(9Z)/0:0); NAD; NADH; Oleoyl-CoA; PA(16:1(9Z)/18:1(9Z)); PG(16:1(9Z)/18:1(9Z)); PGP(16:1(9Z)/18:1(9Z)); Palmitoleyl-CoA; Phosphate; Pyrophosphate; Water

Summary
Cardiolipin (CL) is an important component of the inner mitochondrial membrane where it constitutes about 20% of the total lipid composition. It is essential for the optimal function of numerous enzymes that are involved in mitochondrial energy metabolism (Wikipedia). Cardiolipin biosynthesis occurs mainly in the mitochondria, but there also exists an alternative synthesis route for CDP-diacylglycerol that takes place in the endoplasmic reticulum. This second route may supplement this pathway. All membrane-localized enzymes are coloured dark green in the image. First, dihydroxyacetone phosphate (or glycerone phosphate) from glycolysis is used by the cytosolic enzyme glycerol-3-phosphate dehydrogenase [NAD(+)] to synthesize sn-glycerol 3-phosphate. Second, the mitochondrial outer membrane enzyme glycerol-3-phosphate acyltransferase esterifies an acyl-group to the sn-1 position of sn-glycerol 3-phosphate to form 1-acyl-sn-glycerol 3-phosphate (lysophosphatidic acid or LPA). Third, the enzyme 1-acyl-sn-glycerol-3-phosphate acyltransferase converts LPA into phosphatidic acid (PA or 1,2-diacyl-sn-glycerol 3-phosphate) by esterifying an acyl-group to the sn-2 position of the glycerol backbone. PA is then transferred to the inner mitochondrial membrane to continue cardiolipin synthesis. Fourth, magnesium-dependent phosphatidate cytidylyltransferase catalyzes the conversion of PA into CDP-diacylglycerol. Fifth, CDP-diacylglycerol--glycerol-3-phosphate 3-phosphatidyltransferase synthesizes phosphatidylglycerophosphate (PGP). Sixth, phosphatidylglycerophosphatase and protein-tyrosine phosphatase dephosphorylates PGP to form phosphatidylglycerol (PG). Last, cardiolipin synthase catalyzes the synthesis of cardiolipin by transferring a phosphatidyl group from a second CDP-diacylglycerol to PG. It requires a divalent metal cation cofactor.